Path2Models BMID000000142627: Zeatin biosynthesis
Organism: Psychromonas sp. CNPT3
1 reaction and 1 gene.
The model assigns no subsystems; reactions are grouped by the KEGG pathway of their KEGG reaction, so a group may be only a fragment of its pathway. Arrows are two-way because the pipeline did not curate directions.

1. delta2-isopentenyl-diphosphate:tRNA isopentenyltransferase, EC 2.5.1.75, 2.5.1.8
   Dimethylallyl diphosphate + polynucleotide <=> diphosphate(3-) + tRNA containing 6-isopentenyladenosine  (intracellular)
   Genes: PCNPT3_02200